Path2Models BMID000000140840: Pyrimidine metabolism
Organism: Helicobacter pylori (strain G27)
50 reactions and 52 genes.
The model assigns no subsystems; reactions are grouped by the KEGG pathway of their KEGG reaction, so a group may be only a fragment of its pathway. Arrows are two-way because the pipeline did not curate directions.

1. ATP:UMP phosphotransferase, EC 2.7.4.14, 2.7.4.22, 2.7.4.25, 2.7.4.4
   UDP + ADP ⇌ ATP + UMP(2-)  (intracellular)
   Genes: HPG27_734 or MetaCyc_GC38_747_MONOMER
   KEGG R00158

2. Uridine 5'-monophosphate phosphohydrolase, EC 3.1.3.1, 3.1.3.2, 3.1.3.25, 3.1.3.31, 3.1.3.5, 3.1.4.16
   H2O + UMP(2-) ⇌ uridine + phosphate  (intracellular)
   Genes: HPG27_879
   KEGG R00963

3. GTP:uridine 5'-phosphotransferase, EC 2.7.1.48
   H(+) + uridine + GTP ⇌ H(+) + GDP(2-) + UMP(2-)  (intracellular)
   KEGG R00968

4. GTP:cytidine 5'-phosphotransferase, EC 2.7.1.-, 2.7.1.48
   H(+) + cytidine + GTP ⇌ H(+) + GDP(2-) + CMP  (intracellular)
   KEGG R00517

5. orotidine-5'-phosphate carboxy-lyase (UMP-forming), EC 4.1.1.23
   H(+) + orotidine 5'-phosphate(3-) ⇌ CO(2) + UMP(2-)  (intracellular)
   Genes: HPG27_5 or MetaCyc_GC38_5_MONOMER
   KEGG R00965

6. UMP:diphosphate phospho-alpha-D-ribosyltransferase, EC 2.4.2.9
   uracil + 5-phosphoribosyl diphosphate ⇌ diphosphate(3-) + UMP(2-)  (intracellular)
   KEGG R00966

7. Orotidine-5'-phosphate:diphosphate phospho-alpha-D-ribosyl-transferase, EC 2.4.2.10
   orotate + 5-phosphoribosyl diphosphate ⇌ diphosphate(3-) + orotidine 5'-phosphate(3-)  (intracellular)
   Genes: HPG27_1202 or MetaCyc_GC38_1241_MONOMER
   KEGG R01870

8. UTP:RNA uridylyltransferase, EC 2.7.7.48, 2.7.7.52, 2.7.7.6
   diphosphate(3-) + A 3'-phosphopolynucleotide ⇌ UTP (3-) + A 3'-phosphopolynucleotide  (intracellular)
   Genes: HPG27_1142 or HPG27_1243 or HPG27_733
   KEGG R00443

9. polyribonucleotide:phosphate uridylyltransferase, EC 2.7.7.8
   UDP + A 3'-phosphopolynucleotide ⇌ A 3'-phosphopolynucleotide + phosphate  (intracellular)
   Genes: HPG27_1159
   KEGG R00438

10. CTP:RNA cytidylyltransferase (DNA-directed), EC 2.7.7.48, 2.7.7.6
   A 3'-phosphopolynucleotide + CTP(3-) ⇌ diphosphate(3-) + A 3'-phosphopolynucleotide  (intracellular)
   Genes: HPG27_1142 or HPG27_1243 or HPG27_733
   KEGG R00442

11. polyribonucleotide:phosphate cytidylyltransferase, EC 2.7.7.8
   CDP + A 3'-phosphopolynucleotide ⇌ A 3'-phosphopolynucleotide + phosphate  (intracellular)
   Genes: HPG27_1159
   KEGG R00440

12. Deoxycytidine triphosphate:DNA deoxynucleotidyltransferase (DNA-directed), EC 2.7.7.7
   diphosphate(3-) + DNA ⇌ dCTP(3-) + DNA  (intracellular)
   Genes: HPG27_1175 or HPG27_1192 or HPG27_1383 or HPG27_1393 or HPG27_1470 or HPG27_406 or HPG27_460
   KEGG R00377

13. ATP:dCDP phosphotransferase, EC 2.7.4.6
   H(+) + ATP + dCDP ⇌ dCTP(3-) + ADP  (intracellular)
   Genes: HPG27_182 or MetaCyc_GC38_189_MONOMER
   KEGG R02326

14. dCTP aminohydrolase, EC 3.5.4.13, 3.5.4.14
   H(+) + H2O + dCTP(3-) ⇌ NH4(+) + dUTP(3-)  (intracellular)
   Genes: HPG27_1025 or MetaCyc_GC38_1052_MONOMER
   KEGG R02325

15. dUTP nucleotidohydrolase, EC 3.6.1.19, 3.6.1.23
   H2O + dUTP(3-) ⇌ H(+) + diphosphate(3-) + dUMP  (intracellular)
   Genes: HPG27_819 or MetaCyc_GC38_833_MONOMER
   KEGG R02100

16. 5,10-methylenetetrahydrofolate,NADPH:dUMP C-methyltransferase, EC 2.1.1.148
   H(+) + (6R)-5,10-methylenetetrahydrofolate + dUMP + NADPH ⇌ dTMP + NADP(+) + (6S)-5,6,7,8-tetrahydrofolate  (intracellular)
   Genes: HPG27_1454 or MetaCyc_GC38_1497_MONOMER
   KEGG R06613

17. ATP:dTMP phosphotransferase, EC 2.7.4.12, 2.7.4.9
   dTDP + ADP ⇌ dTMP + ATP  (intracellular)
   Genes: HPG27_1397 or MetaCyc_GC38_1439_MONOMER
   KEGG R02094

18. Thymidylate 5'-phosphohydrolase, EC 3.1.3.35, 3.1.3.5
   H2O + dTMP ⇌ thymidine + phosphate  (intracellular)
   Genes: HPG27_879
   KEGG R01569

19. ATP:thymidine 5'-phosphotransferase, EC 2.7.1.21
   H(+) + dTMP + ADP ⇌ ATP + thymidine  (intracellular)
   KEGG R01567

20. thymidine:phosphate deoxy-alpha-D-ribosyltransferase, EC 2.4.2.2, 2.4.2.4
   thymidine + phosphate ⇌ thymine + 2-deoxy-alpha-D-ribose 1-phosphate(2-)  (intracellular)
   KEGG R01570

21. deoxyuridine:orthophosphate 2-deoxy-D-ribosyltransferase, EC 2.4.2.1, 2.4.2.2, 2.4.2.23, 2.4.2.4
   2'-deoxyuridine + phosphate ⇌ uracil + 2-deoxy-alpha-D-ribose 1-phosphate(2-)  (intracellular)
   Genes: HPG27_1121
   KEGG R02484

22. Cytosine aminohydrolase, EC 3.5.4.1
   H(+) + H2O + cytosine ⇌ NH4(+) + uracil  (intracellular)
   KEGG R00974

23. CTP aminohydrolase, EC 3.5.4.13
   H(+) + H2O + CTP(3-) ⇌ UTP (3-) + NH4(+)  (intracellular)
   Genes: HPG27_1025
   KEGG R00568

24. UTP:ammonia ligase (ADP-forming), EC 6.3.4.2
   2 H(+) + CTP(3-) + ADP + phosphate ⇌ UTP (3-) + NH4(+) + ATP  (intracellular)
   Genes: HPG27_326
   KEGG R00571

25. Cytidine aminohydrolase, EC 3.5.4.5
   H(+) + H2O + cytidine ⇌ NH4(+) + uridine  (intracellular)
   KEGG R01878

26. Uridine:phosphate alpha-D-ribosyltransferase, EC 2.4.2.2, 2.4.2.3
   uridine + phosphate ⇌ uracil + alpha-D-ribose 1-phosphate(2-)  (intracellular)
   KEGG R01876

27. ATP:uridine 5'-phosphotransferase, EC 2.7.1.48
   H(+) + ADP + UMP(2-) ⇌ uridine + ATP  (intracellular)
   KEGG R00964

28. ATP:UDP phosphotransferase, EC 2.7.4.6
   H(+) + UDP + ATP ⇌ UTP (3-) + ADP  (intracellular)
   Genes: HPG27_182 or MetaCyc_GC38_189_MONOMER
   KEGG R00156

29. UTP:L-glutamine amido-ligase (ADP-forming), EC 6.3.4.2
   2 H(+) + CTP(3-) + ADP + L-glutamate + phosphate ⇌ UTP (3-) + H2O + ATP + L-glutamine zwitterion  (intracellular)
   Genes: HPG27_326 or MetaCyc_GC38_336_MONOMER
   KEGG R00573

30. hydrogen-carbonate:L-glutamine amido-ligase (ADP-forming, carbamate-phosphorylating), EC 6.3.5.5
   H2O + 2 ATP + L-glutamine zwitterion + bicarbonate ⇌ 2 H(+) + carbamoyl phosphate(2-) + 2 ADP + L-glutamate + phosphate  (intracellular)
   Genes: HPG27_1181 or HPG27_868 or MetaCyc_GC38_884_MONOMER or MetaCyc_GC38_1220_MONOMER
   KEGG R00575

31. carbamoyl-phosphate:L-aspartate carbamoyltransferase, EC 2.1.3.2
   H(+) + N-carbamoyl-L-aspartate(2-) + phosphate ⇌ carbamoyl phosphate(2-) + L-aspartate(1-)  (intracellular)
   Genes: HPG27_346 or MetaCyc_GC38_356_MONOMER
   KEGG R01397

32. 5,10-Methylenetetrahydrofolate:dUMP C-methyltransferase, EC 2.1.1.45
   (6R)-5,10-methylenetetrahydrofolate + dUMP ⇌ dTMP + dihydrofolate(2-)  (intracellular)
   KEGG R02101

33. NADPH:oxidized-thioredoxin oxidoreductase, EC 1.6.4.5, 1.8.1.9
   H(+) + thioredoxin disulfide + NADPH ⇌ thioredoxin + NADP(+)  (intracellular)
   Genes: HPG27_1108 or HPG27_784 or MetaCyc_GC38_797_MONOMER or MetaCyc_GC38_1139_MONOMER
   KEGG R02016

34. 2'-Deoxyuridine 5'-diphosphate:oxidized-thioredoxin 2'-oxidoreductase, EC 1.17.4.1
   thioredoxin + UDP ⇌ thioredoxin disulfide + H2O + dUDP  (intracellular)
   Genes: HPG27_1032 or HPG27_638
   KEGG R02018

35. ATP:dUDP phosphotransferase, EC 2.7.4.6
   H(+) + ATP + dUDP ⇌ dUTP(3-) + ADP  (intracellular)
   Genes: HPG27_182 or MetaCyc_GC38_189_MONOMER
   KEGG R02331

36. ATP:dUMP phosphotransferase, EC 2.7.4.14, 2.7.4.22, 2.7.4.25, 2.7.4.4, 2.7.4.9, 2.7.4.-
   dUDP + ADP ⇌ dUMP + ATP  (intracellular)
   Genes: HPG27_1397
   KEGG R02098

37. 2'-Deoxycytidine diphosphate:oxidized-thioredoxin 2'-oxidoreductase, EC 1.17.4.1
   thioredoxin + CDP ⇌ thioredoxin disulfide + H2O + dCDP  (intracellular)
   Genes: HPG27_1032 or HPG27_638 or MetaCyc_GC38_650_MONOMER or MetaCyc_GC38_1060_MONOMER
   KEGG R02024

38. deoxythymidine triphosphate:DNA deoxynucleotidyltransferase (DNA-directed), EC 2.7.7.7
   diphosphate(3-) + DNA ⇌ dTTP(3-) + DNA  (intracellular)
   Genes: HPG27_1175 or HPG27_1192 or HPG27_1383 or HPG27_1393 or HPG27_1470 or HPG27_406 or HPG27_460
   KEGG R00378

39. ATP:dTDP phosphotransferase, EC 2.7.4.6
   H(+) + dTDP + ATP ⇌ dTTP(3-) + ADP  (intracellular)
   Genes: HPG27_182 or MetaCyc_GC38_189_MONOMER
   KEGG R02093

40. (S)-dihydroorotate:fumarate oxidoreductase, EC 1.3.98.1
   orotate + succinate(2-) ⇌ (S)-dihydroorotate + fumarate(2-)  (intracellular)
   Genes: HPG27_417 or MetaCyc_GC38_428_MONOMER
   KEGG R01867

41. (S)-dihydroorotate amidohydrolase, EC 3.5.2.3
   H2O + (S)-dihydroorotate ⇌ H(+) + N-carbamoyl-L-aspartate(2-)  (intracellular)
   Genes: HPG27_245 or HPG27_540 or MetaCyc_GC38_254_MONOMER or MetaCyc_GC38_552_MONOMER
   KEGG R01993

42. (S)-dihydroorotate:quinone oxidoreductase, EC 1.3.5.2
   orotate + a quinol ⇌ a quinone + (S)-dihydroorotate  (intracellular)
   Genes: HPG27_417
   KEGG R01868

43. (S)-dihydroorotate:NAD+ oxidoreductase, EC 1.3.1.14, 1.3.3.2, 1.3.99.11
   H(+) + NADH(2-) + orotate ⇌ (S)-dihydroorotate + NAD(+)  (intracellular)
   Genes: HPG27_417 or MetaCyc_GC38_428_MONOMER
   KEGG R01869

44. ATP:CDP phosphotransferase, EC 2.7.4.3, 2.7.4.6
   H(+) + CDP + ATP ⇌ CTP(3-) + ADP  (intracellular)
   Genes: HPG27_182 or MetaCyc_GC38_189_MONOMER
   KEGG R00570

45. Cytidine-5'-monophosphate phosphohydrolase, EC 3.1.3.1, 3.1.3.2, 3.1.3.5
   H2O + CMP ⇌ cytidine + phosphate  (intracellular)
   Genes: HPG27_879
   KEGG R00511

46. ATP:cytidine 5'-phosphotransferase, EC 2.7.1.-, 2.7.1.48, 2.7.1.76
   H(+) + CMP + ADP ⇌ ATP + cytidine  (intracellular)
   KEGG R00513

47. 2'-Deoxycytidine 5'-monophosphate phosphohydrolase, EC 3.1.3.-, 3.1.3.5
   H2O + dCMP(2-) ⇌ 2'-deoxycytidine + phosphate  (intracellular)
   Genes: HPG27_879
   KEGG R01664

48. 2',3'-Cyclic UMP 3'-nucleotidohydrolase, EC 3.1.4.16
   H2O + 2',3'-cyclic UMP ⇌ H(+) + 3'-UMP  (intracellular)
   Genes: HPG27_96
   KEGG R03538

49. 2',3'-Cyclic CMP 3'-nucleotidohydrolase, EC 3.1.4.16
   H2O + 2',3'-cyclic CMP ⇌ H(+) + 3'-CMP  (intracellular)
   Genes: HPG27_96
   KEGG R03929

50. ATP:CMP phosphotransferase, EC 2.7.4.14, 2.7.4.25, 2.7.4.3
   CDP + ADP ⇌ ATP + CMP  (intracellular)
   KEGG R00512

Genes: HPG27_1032, HPG27_638, HPG27_734, MetaCyc_GC38_747_MONOMER, HPG27_1454, MetaCyc_GC38_1497_MONOMER, HPG27_1181, HPG27_868, MetaCyc_GC38_884_MONOMER, MetaCyc_GC38_1220_MONOMER, HPG27_346, MetaCyc_GC38_356_MONOMER, HPG27_245, HPG27_540, MetaCyc_GC38_254_MONOMER, MetaCyc_GC38_552_MONOMER, HPG27_417, MetaCyc_GC38_428_MONOMER, HPG27_1202, MetaCyc_GC38_1241_MONOMER, HPG27_1159, HPG27_1142, HPG27_1243, HPG27_733, HPG27_182, MetaCyc_GC38_189_MONOMER, HPG27_1025, HPG27_326, MetaCyc_GC38_336_MONOMER, HPG27_879, HPG27_1108, HPG27_784, MetaCyc_GC38_797_MONOMER, MetaCyc_GC38_1139_MONOMER, MetaCyc_GC38_650_MONOMER, MetaCyc_GC38_1060_MONOMER, MetaCyc_GC38_1052_MONOMER, HPG27_1175, HPG27_1192, HPG27_1383, HPG27_1393, HPG27_1470, HPG27_406, HPG27_460, HPG27_819, MetaCyc_GC38_833_MONOMER, HPG27_1397, HPG27_1121, MetaCyc_GC38_1439_MONOMER, HPG27_5, MetaCyc_GC38_5_MONOMER, HPG27_96